D-xylose degradation I in an organism or community that the file does not name
Subsystem of filtered-Reactions.tbl (DriesClose/Validation-PaRMMoSaHN), a genome-scale metabolic model of an organism or community that the file does not name. It holds 7 reactions and 3 genes.

1. D-glucose aldose-ketose-isomerase (rxn00223_c0), EC 5.3.1.5
   D-Glucose <-> D-Fructose  (cytosol)
   Genes: MAHDIM_08210

2. D-glucose aldose-ketose-isomerase (rxn15035_c0), EC 5.3.1.5
   beta-D-Glucose <-> D-Fructose  (cytosol)
   Genes: MAHDIM_08210

3. alpha-D-Glucose aldose-ketose-isomerase (rxn15087_c0), EC 5.3.1.5
   ALPHA-D-GLUCOSE <-> D-Fructose  (cytosol)
   Genes: MAHDIM_08210

4. D-xylose aldose-ketose-isomerase (rxn01044_c0), EC 5.3.1.5
   Xylose <-> D-Lyxulose  (cytosol)
   Genes: MAHDIM_08210

5. ATP:D-xylulose 5-phosphotransferase (rxn01199_c0), EC 2.7.1.17
   ATP + D-Lyxulose -> H+ + ADP + D-Xylulose5-phosphate  (cytosol)
   Genes: MAHDIM_08205 or MAHDIM_12415

6. D-xylose aldose-ketose-isomerase (rxn15191_c0), EC 5.3.1.5
   alpha-D-Xylose <-> D-Lyxulose  (cytosol)
   Genes: MAHDIM_08210

7. D-xylose aldose-ketose-isomerase (rxn15192_c0), EC 5.3.1.5
   beta-D-Xylose <-> D-Lyxulose  (cytosol)
   Genes: MAHDIM_08210